Pathway: Riboflavin metabolism - Bacteroides thetaiotaomicron 7330
KEGG pathway btho00740
Organism: Bacteroides thetaiotaomicron 7330 (Prokaryotes > Bacteria > Bacteroidota > Bacteroides)
Derived from the reference map by orthology, which does not show that the pathway is active here.
Class: Metabolism > Metabolism of cofactors and vitamins

Riboflavin biosynthesis, plants and bacteria, GTP => riboflavin/FMN/FAD (module M00125, complete in this genome):
1) GTP => 2,5-Diamino-6-(5-phospho-D-ribosylamino)pyrimidin-4(3H)-one. GTP + 4 H2O <=> Formate + 2,5-Diamino-6-(5-phospho-D-ribosylamino)pyrimidin-4(3H)-one + 2 Orthophosphate (R00425, EC 3.5.4.25). Catalysed by 3,4-dihydroxy 2-butanone 4-phosphate synthase / GTP cyclohydrolase II: ribBA (Btheta7330_00672).
2) 2,5-Diamino-6-(5-phospho-D-ribosylamino)pyrimidin-4(3H)-one => 5-Amino-6-(5'-phosphoribosylamino)uracil. 2,5-Diamino-6-(5-phospho-D-ribosylamino)pyrimidin-4(3H)-one + H2O <=> 5-Amino-6-(5'-phosphoribosylamino)uracil + Ammonia (R03459, EC 3.5.4.26). Catalysed by diaminohydroxyphosphoribosylaminopyrimidine deaminase / 5-amino-6-(5-phosphoribosylamino)uracil reductase: ribD (Btheta7330_04568).
3) 5-Amino-6-(5'-phosphoribosylamino)uracil => 5-Amino-6-(5'-phospho-D-ribitylamino)uracil. 5-Amino-6-(5'-phospho-D-ribitylamino)uracil + NADP+ <=> 5-Amino-6-(5'-phosphoribosylamino)uracil + NADPH + H+ (R03458, EC 1.1.1.193). Catalysed by diaminohydroxyphosphoribosylaminopyrimidine deaminase / 5-amino-6-(5-phosphoribosylamino)uracil reductase: ribD.
4) 5-Amino-6-(5'-phospho-D-ribitylamino)uracil => 5-Amino-6-(1-D-ribitylamino)uracil. 5-Amino-6-(5'-phospho-D-ribitylamino)uracil + H2O <=> 5-Amino-6-(1-D-ribitylamino)uracil + Orthophosphate (R07280, EC 3.1.3.104). Catalysed by 5-amino-6-(5-phospho-D-ribitylamino)uracil phosphatase: yihX_1 (Btheta7330_02583).
5) New starting compound: D-Ribulose 5-phosphate => L-3,4-Dihydroxybutan-2-one 4-phosphate. D-Ribulose 5-phosphate <=> L-3,4-Dihydroxybutan-2-one 4-phosphate + Formate (R07281, EC 4.1.99.12). Catalysed by 3,4-dihydroxy 2-butanone 4-phosphate synthase / GTP cyclohydrolase II: ribBA.
6) 5-Amino-6-(1-D-ribitylamino)uracil + L-3,4-Dihydroxybutan-2-one 4-phosphate => 6,7-Dimethyl-8-(D-ribityl)lumazine. 5-Amino-6-(1-D-ribitylamino)uracil + L-3,4-Dihydroxybutan-2-one 4-phosphate <=> 6,7-Dimethyl-8-(D-ribityl)lumazine + 2 H2O + Orthophosphate (R04457, EC 2.5.1.78). Catalysed by 6,7-dimethyl-8-ribityllumazine synthase: ribH (Btheta7330_03851).
7) 6,7-Dimethyl-8-(D-ribityl)lumazine => Riboflavin. 2 6,7-Dimethyl-8-(D-ribityl)lumazine <=> Riboflavin + 5-Amino-6-(1-D-ribitylamino)uracil (R00066, EC 2.5.1.9). Catalysed by riboflavin synthase: ribE (Btheta7330_01902).
8) Riboflavin => FMN. ATP + Riboflavin <=> ADP + FMN (R00549, EC 2.7.1.26). Catalysed by riboflavin kinase / FMN adenylyltransferase: ribF (Btheta7330_04402).
9) FMN => FAD. ATP + FMN <=> Diphosphate + FAD (R00161, EC 2.7.7.2). Catalysed by riboflavin kinase / FMN adenylyltransferase: ribF.

Modules complete in this genome:
* Riboflavin biosynthesis, plants and bacteria, GTP => riboflavin/FMN/FAD (M00125)
